One subsystem of The Consensus Genome-Scale Metabolic Model of Yeast (hongzhonglu/digital_cell_course), a genome-scale metabolic model of Saccharomyces cerevisiae S288C: 9 reactions and 21 genes.

1. 1,3-beta-glucan synthase, EC 2.4.1.34
   UDP-D-glucose [cytoplasm] → (1->3)-beta-D-glucan [cell envelope] + H+ [cytoplasm] + UDP [cytoplasm]
   Genes: (RHO1 and FKS1) or (RHO1 and GSC2) or (RHO1 and FKS3)
   Evidence: PMID 7649185
   KEGG R03118; MetaNetX MNXR143499
   Note: MetaNetX ID curated (PR #220)

2. 1,6-beta-glucan synthase
   UDP-D-glucose [cytoplasm] → (1->6)-beta-D-glucan [cell envelope] + H+ [cytoplasm] + UDP [cytoplasm]
   Genes: SKN1 or KRE6
   Evidence: PMID 8321211

3. alpha,alpha-trehalose-phosphate synthase (UDP-forming), EC 2.4.1.15, 3.1.3.12
   D-glucose 6-phosphate + UDP-D-glucose → alpha,alpha-trehalose 6-phosphate + H+ + UDP  (cytoplasm)
   Genes: (TPS1 and TPS2 and TSL1) or (TPS1 and TPS2 and TPS3)
   Evidence: PMID 21623372
   KEGG R00836; MetaNetX MNXR143415
   Note: MetaNetX ID curated (PR #220)

4. trehalose-phosphatase, EC 2.4.1.15, 3.1.3.12
   alpha,alpha-trehalose 6-phosphate + H2O → phosphate + trehalose  (cytoplasm)
   Genes: (TPS1 and TPS2 and TSL1) or (TPS1 and TPS2 and TPS3)
   Evidence: PMID 21623372
   KEGG R02778; MetaNetX MNXR104926

5. exo-1,3-beta-glucan glucohydrase, EC 3.2.1.58, 3.2.1.6
   (1->3)-beta-D-glucan + H2O → D-glucose  (extracellular)
   Genes: EXG2 or BGL2 or EXG1 or DSE4 or SPR1
   Evidence: PMID 8458852
   KEGG R00308; MetaNetX MNXR106465

6. glycogen (starch) synthase, EC 2.4.1.11, 2.4.1.186
   UDP-D-glucose → glycogen + H+ + UDP  (cytoplasm)
   Genes: (GSY1 and GLG2) or (GSY1 and GLG1) or (GLG2 and GSY2) or (GLG1 and GSY2)
   Evidence: PMID 8900126
   MetaNetX MNXR143136
   Note: MetaNetX ID curated (PR #220) | model.S(610,399) curated (PR #222)

7. glucan 1,4-alpha-glucosidase, EC 2.4.1.25, 3.2.1.33
   glycogen + H2O → D-glucose  (cytoplasm)
   Genes: GDB1
   Evidence: PMID 11094287
   MetaNetX MNXR100180

8. sucrose hydrolyzing enzyme, EC 3.2.1.26
   H2O + sucrose → D-fructose + D-glucose  (extracellular)
   Genes: SUC2
   KEGG R00801; MetaNetX MNXR104638

9. alpha-glucosidase, EC 3.2.1.20
   H2O + 6-O-alpha-D-glucopyranosyl-D-fructofuranose → D-fructose + D-glucose  (cytoplasm)
   MetaNetX MNXR130717
   Note: added after the Biolog update (PR #149); sabiork:11700;6-O-alpha-D-glucopyranosyl-D-fructofuranose_C Source

Genes: RHO1, FKS1, GSC2, FKS3, SKN1, KRE6, TPS1, TPS2, TSL1, TPS3, EXG2, BGL2, EXG1, DSE4, SPR1, GDB1, GSY1, GLG2, GLG1, GSY2, SUC2

Subsystem: Starch and sucrose metabolism